One subsystem of CL_bin_17_pep (JianfengLiu1/Biohydrogen_GEMs_iMeta), a genome-scale metabolic model of an organism or community that the file does not name: 11 reactions and 6 genes.
The model file names no subsystems; reactions are grouped by the subsystem or pathway that their identifiers have in BiGG, VMH, KEGG or MetaCyc, so a group may be only a fragment of its pathway.

- L-Arginine [extracellular space] + ATP [cytosol] + H2O [cytosol] => ADP [cytosol] + L-Arginine [cytosol] + H+ [cytosol] + Phosphate [cytosol]. L-arginine transport via ABC system (EC 3.6.3.21), encoded by CL_bin_17_GM000011 or CL_bin_17_GM000424.
- L-Asparagine [extracellular space] + ATP [cytosol] + H2O [cytosol] => ADP [cytosol] + L-Asparagine [cytosol] + H+ [cytosol] + Phosphate [cytosol]. L-asparagine transport via ABC system, encoded by CL_bin_17_GM000011 or CL_bin_17_GM000424.
- ATP [cytosol] + Glycine [extracellular space] + H2O [cytosol] => ADP [cytosol] + Glycine [cytosol] + H+ [cytosol] + Phosphate [cytosol]. Glycine transport via ABC system, encoded by CL_bin_17_GM000011 or CL_bin_17_GM000424.
- ATP [cytosol] + H2O [cytosol] + L-Lysine [extracellular space] => ADP [cytosol] + H+ [cytosol] + L-Lysine [cytosol] + Phosphate [cytosol]. L-lysine transport via ABC system (EC 3.6.3.21), encoded by CL_bin_17_GM000011 or CL_bin_17_GM000424.
- ATP [cytosol] + H2O [cytosol] + Sodium [extracellular space] => ADP [cytosol] + H+ [cytosol] + Sodium [cytosol] + Phosphate [cytosol]. NAabc, encoded by CL_bin_17_GM000201.
- ATP [cytosol] + H2O [cytosol] + L-Phenylalanine [extracellular space] => ADP [cytosol] + H+ [cytosol] + L-Phenylalanine [cytosol] + Phosphate [cytosol]. PHEabc, encoded by CL_bin_17_GM000011 or CL_bin_17_GM000424.
- ATP [cytosol] + H2O [cytosol] + L-Serine [extracellular space] => ADP [cytosol] + H+ [cytosol] + Phosphate [cytosol] + L-Serine [cytosol]. L-serine transport via ABC system, encoded by CL_bin_17_GM000011 or CL_bin_17_GM000424.
- ATP [cytosol] + H2O [cytosol] + D-Tagaturonate [extracellular space] => ADP [cytosol] + 2 H+ [cytosol] + Phosphate [cytosol] + D-Tagaturonate [cytosol]. TAGabc, no gene assigned.
- ATP [cytosol] + H2O [cytosol] + L-Threonine [extracellular space] => ADP [cytosol] + H+ [cytosol] + Phosphate [cytosol] + L-Threonine [cytosol]. L-threonine transport via ABC system, encoded by CL_bin_17_GM000011 or CL_bin_17_GM000424 or (CL_bin_17_GM000109 and CL_bin_17_GM000712 and CL_bin_17_GM000776).
- ATP [cytosol] + H2O [cytosol] + L-Tryptophan [extracellular space] => ADP [cytosol] + H+ [cytosol] + Phosphate [cytosol] + L-Tryptophan [cytosol]. TRPabc, encoded by CL_bin_17_GM000011 or CL_bin_17_GM000424.
- ATP [cytosol] + H2O [cytosol] + L-Tyrosine [extracellular space] => ADP [cytosol] + H+ [cytosol] + Phosphate [cytosol] + L-Tyrosine [cytosol]. TYRabc, encoded by CL_bin_17_GM000011 or CL_bin_17_GM000424.

Subsystem: ATP-driven transport